One subsystem of AGORA2 Yersinia enterocolitica subsp palearctica 556 8265, a genome-scale metabolic model of Yersinia enterocolitica subsp palearctica 556 8265, version 2.01: 16 reactions and 22 genes.

1. 2-oxodipate:lipoamide 2-oxidoreductase(decarboxylating and acceptor-succinylating)
   2-oxoadipate(2-) + CoA + NAD+ → CO2 + glutaryl-CoA(5-) + NADH  (cytosol)
   Genes: WP_005158525.1

2. Lysine biosynthesis AAA pathway 2/AcetylCoA to Lysine
   N2-Acetyl-L-aminoadipyl-delta-phosphate + NADPH → N2-Acetyl-L-aminoadipate semialdehyde + NADP+ + phosphate  (cytosol)
   Genes: YEPF_RS05450 or WP_005178403.1 or WP_005158505.1

3. N2-(D-1-carboxylethyl)-L-lysine:NADP+ oxidoreductase (L-lysine-forming)
   H2O + Lysopine + NADP+ ⇌ H+ + L-lysine + NADPH + Pyruvate  (cytosol)
   Genes: YEPF_RS04295 or WP_005157129.1

4. Lysine 2,3-aminomutase (EC 5.4.3.2)
   L-lysine ⇌ (3S)-3,6-Diaminohexanoate  (cytosol)
   Genes: YEPF_RS06515

5. lysine decarboxylase, EC 4.1.1.18
   H+ + L-lysine → 1,5-Diaminopentane + CO2  (cytosol)
   Genes: WP_005157082.1 or YEPF_RS09005

6. Lysine racemase
   L-lysine ⇌ D-lysine  (cytosol)
   Genes: YEPF_RS02005 or YEPF_RS13035

7. 4-hydroxy-tetrahydrodipicolinate synthase
   L-Aspartate 4-semialdehyde + Pyruvate ⇌ 4-hydroxy-tetrahydrodipicolinate + H2O + H+  (cytosol)
   Genes: 940287.3.4152.peg

8. 4-hydroxy-tetrahydrodipicolinate reductase
   4-hydroxy-tetrahydrodipicolinate + H+ + NADH ⇌ H2O + NAD+ + 2,3,4,5-Tetrahydrodipicolinate  (cytosol)
   Genes: 940287.3.1467.peg

9. tetrahydrodipicolinate succinylase, EC 2.3.1.117
   H2O + Succinyl-CoA + 2,3,4,5-Tetrahydrodipicolinate → CoA + N-Succinyl-2-L-amino-6-oxoheptanedioate  (cytosol)
   Genes: 940287.3.1706.peg

10. succinyldiaminopimelate transaminase, EC 2.6.1.17
   2-Oxoglutarate + N-Succinyl-LL-2,6-diaminoheptanedioate ⇌ L-glutamate + N-Succinyl-2-L-amino-6-oxoheptanedioate  (cytosol)
   Genes: 940287.3.1032_8.peg

11. N-acetyl-L,L-diaminopimelate deacetylase, EC 3.5.1.47
   H2O + N6-Acetyl-LL-2,6-diaminoheptanedioate ⇌ LL-2,6-Diaminoheptanedioate + Acetate  (cytosol)
   Genes: 940287.3.166_17.peg

12. diaminopimelate epimerase, EC 5.1.1.7
   LL-2,6-Diaminoheptanedioate ⇌ meso-2,6-Diaminoheptanedioate  (cytosol)
   Genes: YEPF_RS01625 or WP_005166111.1

13. diaminopimelate decarboxylase, EC 4.1.1.20
   meso-2,6-Diaminoheptanedioate + H+ → CO2 + L-lysine  (cytosol)
   Genes: 940287.3.179_22.peg or 940287.3.2673_21.peg

14. HMR 6975, EC 2.1.1.43
   S-Adenosyl-L-methionine + Peptidyl-L-lysine → Protein N6-Methyl-L-Lysine + S-Adenosyl-L-homocysteine  (cytosol)
   Genes: YEPF_RS13570

15. S-Adenosyl-L-Methionine:Cytochrome-C-L-Lysine N6-Methyltransferase, EC 2.1.1.43
   Protein N6-Methyl-L-Lysine + S-Adenosyl-L-methionine → Protein N6,N6-dimethyl-L-lysine + S-Adenosyl-L-homocysteine  (cytosol)
   Genes: YEPF_RS13570

16. succinyl-diaminopimelate desuccinylase, EC 3.5.1.18
   H2O + N-Succinyl-LL-2,6-diaminoheptanedioate → LL-2,6-Diaminoheptanedioate + Succinate  (cytosol)
   Genes: 940287.3.2613.peg

Genes: WP_005158525.1, 940287.3.1467.peg, 940287.3.4152.peg, YEPF_RS05450, WP_005178403.1, WP_005158505.1, YEPF_RS04295, WP_005157129.1, 940287.3.166_17.peg, 940287.3.179_22.peg, 940287.3.2673_21.peg, YEPF_RS01625, WP_005166111.1, YEPF_RS13570, YEPF_RS06515, WP_005157082.1, YEPF_RS09005, YEPF_RS02005, YEPF_RS13035, 940287.3.2613.peg, 940287.3.1032_8.peg, 940287.3.1706.peg

Subsystem: Lysine metabolism